Metabolic pathways - Staphylococcus sp. AntiMn-1 (part 5 of 6)
KEGG pathway stap01100
Organism: Staphylococcus sp. AntiMn-1 (Prokaryotes > Bacteria > Bacilli > Staphylococcus)
Genes are placed on KEGG's reference pathway by orthology. The organism may not use every step.
Only part of this genome's gene assignments is listed here.

[Further reactions]
* dGTP <=> dGMP. dGTP + H2O <=> dGMP + Diphosphate (R01855, EC 3.6.1.-). Catalysed by XTP/dITP diphosphohydrolase: AOB58_856.
* Deoxyguanosine <=> dGMP. ATP + Deoxyguanosine <=> ADP + dGMP (R01967, EC 2.7.1.113). Catalysed by deoxyguanosine kinase: AOB58_1370.
* Deoxyguanosine <=> Guanine. Deoxyguanosine + Orthophosphate <=> Guanine + 2-Deoxy-D-ribose 1-phosphate (R01969, EC 2.4.2.1). Catalysed by purine-nucleoside phosphorylase: AOB58_2607.
* GTP <=> dGTP. GTP + Formate <=> dGTP + CO2 + H2O (R11633, EC 1.1.98.6). Catalysed by ribonucleoside-triphosphate reductase (formate): AOB58_1965.
* Dihydrofolate <=> Folate. Dihydrofolate + NAD+ <=> Folate + NADH + H+ (R02235, EC 1.5.1.3). Catalysed by dihydrofolate reductase: AOB58_499.
* Folate <=> Tetrahydrofolate. Tetrahydrofolate + 2 NAD+ <=> Folate + 2 NADH + 2 H+ (R00937, EC 1.5.1.3). Catalysed by dihydrofolate reductase: AOB58_499.
* Tetrahydrofolate <=> 10-Formyltetrahydrofolate. 10-Formyltetrahydrofolate + H2O <=> Formate + Tetrahydrofolate (R00944, EC 3.5.1.10). Catalysed by formyltetrahydrofolate deformylase: AOB58_133.
* Folinic acid <=> 5,10-Methenyltetrahydrofolate. ATP + Folinic acid + H+ <=> ADP + Orthophosphate + 5,10-Methenyltetrahydrofolate (R02301, EC 6.3.3.2). Catalysed by 5-formyltetrahydrofolate cyclo-ligase: AOB58_390.
* Tetrahydrofolate <=> 10-Formyltetrahydrofolate. L-Methionyl-tRNA + 10-Formyltetrahydrofolate <=> Tetrahydrofolate + N-Formylmethionyl-tRNA (R03940, EC 2.1.2.9). Catalysed by methionyl-tRNA formyltransferase: AOB58_737.
* Tetrahydrofolate <=> 5,10-Methenyltetrahydrofolate. 5'-Phosphoribosylglycinamide + 5,10-Methenyltetrahydrofolate + H2O <=> 5'-Phosphoribosyl-N-formylglycinamide + Tetrahydrofolate (R04326, EC 2.1.2.2). Catalysed by phosphoribosylglycinamide formyltransferase 1: AOB58_928.
* Folate <=> Tetrahydrofolate. Tetrahydrofolate + 2 NADP+ <=> Folate + 2 NADPH + 2 H+ (R00940, EC 1.5.1.3). Catalysed by dihydrofolate reductase: AOB58_499.
* Dihydrofolate <=> Folate. Dihydrofolate + NADP+ <=> Folate + NADPH + H+ (R02236, EC 1.5.1.3). Catalysed by dihydrofolate reductase: AOB58_499.
* L-Methionine <=> Methanethiol. O-Acetyl-L-homoserine + Methanethiol <=> L-Methionine + Acetate (R00651, EC 2.5.1.49). Catalysed by O-acetylhomoserine (thiol)-lyase: AOB58_2109.
* Adenosine <=> Adenine. Adenosine + Orthophosphate <=> Adenine + alpha-D-Ribose 1-phosphate (R01561, EC 2.4.2.1). Catalysed by purine-nucleoside phosphorylase: AOB58_2607; purine-nucleoside/S-methyl-5'-thioadenosine phosphorylase / adenosine deaminase: AOB58_832.
* AMP <=> Adenine. AMP + Diphosphate <=> Adenine + 5-Phospho-alpha-D-ribose 1-diphosphate (R00190, EC 2.4.2.7). Catalysed by adenine phosphoribosyltransferase: AOB58_308.
* dATP <=> dADP. dATP + Pyruvate <=> dADP + Phosphoenolpyruvate (R01138, EC 2.7.1.40). Catalysed by pyruvate kinase: AOB58_251.
* dADP <=> dAMP. ATP + dAMP <=> ADP + dADP (R01547, EC 2.7.4.3). Catalysed by adenylate kinase: AOB58_2531.
* Deoxyadenosine <=> Deoxyinosine. Deoxyadenosine + H2O <=> Deoxyinosine + Ammonia (R02556, EC 3.5.4.4). Catalysed by adenosine deaminase: AOB58_1717.
* Deoxyadenosine <=> Adenine. Deoxyadenosine + Orthophosphate <=> Adenine + 2-Deoxy-D-ribose 1-phosphate (R02557, EC 2.4.2.1). Catalysed by purine-nucleoside phosphorylase: AOB58_2607.
* dAMP <=> Deoxyadenosine. ATP + Deoxyadenosine <=> ADP + dAMP (R02089, EC 2.7.1.76). Catalysed by deoxyadenosine/deoxycytidine kinase: AOB58_1371.
* ATP <=> dATP. ATP + Formate <=> dATP + CO2 + H2O (R11634, EC 1.1.98.6). Catalysed by ribonucleoside-triphosphate reductase (formate): AOB58_1965.
* L-Methionine <=> L-Methionine S-oxide. L-Methionine + Thioredoxin disulfide + H2O <=> L-Methionine S-oxide + Thioredoxin (R02025, EC 1.8.4.14). Catalysed by L-methionine (R)-S-oxide reductase: AOB58_226.
* 1-(5'-Phosphoribosyl)-5-amino-4-imidazolecarboxamide <=> 5-Amino-4-imidazolecarboxyamide. 1-(5'-Phosphoribosyl)-5-amino-4-imidazolecarboxamide + Diphosphate <=> 5-Amino-4-imidazolecarboxyamide + 5-Phospho-alpha-D-ribose 1-diphosphate (R04378, EC 2.4.2.7). Catalysed by adenine phosphoribosyltransferase: AOB58_308.
* Hypoxanthine <=> Deoxyinosine. Deoxyinosine + Orthophosphate <=> Hypoxanthine + 2-Deoxy-D-ribose 1-phosphate (R02748, EC 2.4.2.1). Catalysed by purine-nucleoside phosphorylase: AOB58_2607.
* IMP <=> Hypoxanthine. IMP + Diphosphate <=> Hypoxanthine + 5-Phospho-alpha-D-ribose 1-diphosphate (R01132, EC 2.4.2.8). Catalysed by hypoxanthine phosphoribosyltransferase: AOB58_1528.
* IMP <=> GMP. IMP + Ammonia + NADP+ <=> GMP + NADPH + H+ (R01134, EC 1.7.1.7). Catalysed by GMP reductase: AOB58_602.
* Dimethylallyl diphosphate <=> tRNA containing 6-isopentenyladenosine. Dimethylallyl diphosphate + tRNA adenine <=> Diphosphate + tRNA containing 6-isopentenyladenosine (R01122, EC 2.5.1.75). Catalysed by tRNA dimethylallyltransferase: AOB58_628.
* 3-Methyl-2-oxobutanoic acid <=> [Dihydrolipoyllysine-residue (2-methylpropanoyl)transferase] S-(2-methylpropanoyl)dihydrolipoyllysine. 3-Methyl-2-oxobutanoic acid + Enzyme N6-(lipoyl)lysine <=> [Dihydrolipoyllysine-residue (2-methylpropanoyl)transferase] S-(2-methylpropanoyl)dihydrolipoyllysine + CO2 (R01701, EC 1.2.4.4). Catalysed by 2-oxoisovalerate dehydrogenase E1 component subunit alpha: AOB58_425; 2-oxoisovalerate dehydrogenase E1 component subunit beta: AOB58_426.
* 2-Oxobutanoate <=> 2-(alpha-Hydroxypropyl)thiamine diphosphate. 2-Oxobutanoate + Thiamin diphosphate <=> 2-(alpha-Hydroxypropyl)thiamine diphosphate + CO2 (R10996, EC 1.2.4.4). Catalysed by 2-oxoisovalerate dehydrogenase E1 component subunit alpha: AOB58_425; 2-oxoisovalerate dehydrogenase E1 component subunit beta: AOB58_426.
* 2-(alpha-Hydroxypropyl)thiamine diphosphate <=> Enzyme N6-(S-propyldihydrolipoyl)lysine. 2-(alpha-Hydroxypropyl)thiamine diphosphate + Enzyme N6-(lipoyl)lysine <=> Enzyme N6-(S-propyldihydrolipoyl)lysine + Thiamin diphosphate (R10997, EC 1.2.4.4). Catalysed by 2-oxoisovalerate dehydrogenase E1 component subunit alpha: AOB58_425; 2-oxoisovalerate dehydrogenase E1 component subunit beta: AOB58_426.
* (S)-3-Methyl-2-oxopentanoic acid <=> [Dihydrolipoyllysine-residue (2-methylpropanoyl)transferase] S-(2-methylbutanoyl)dihydrolipoyllysine. (S)-3-Methyl-2-oxopentanoic acid + Enzyme N6-(lipoyl)lysine <=> [Dihydrolipoyllysine-residue (2-methylpropanoyl)transferase] S-(2-methylbutanoyl)dihydrolipoyllysine + CO2 (R04225, EC 1.2.4.4). Catalysed by 2-oxoisovalerate dehydrogenase E1 component subunit alpha: AOB58_425; 2-oxoisovalerate dehydrogenase E1 component subunit beta: AOB58_426.
* (S)-2-Methylbutanoyl-CoA <=> [Dihydrolipoyllysine-residue (2-methylpropanoyl)transferase] S-(2-methylbutanoyl)dihydrolipoyllysine. (S)-2-Methylbutanoyl-CoA + Enzyme N6-(dihydrolipoyl)lysine <=> CoA + [Dihydrolipoyllysine-residue (2-methylpropanoyl)transferase] S-(2-methylbutanoyl)dihydrolipoyllysine (R03174, EC 2.3.1.168). Catalysed by 2-oxoisovalerate dehydrogenase E2 component (dihydrolipoyl transacylase): AOB58_427.
* alpha-D-Glucose <=> D-Fructose (R00878, EC 5.3.1.5). Catalysed by xylose isomerase: AOB58_1952.
* D-Fructose <=> D-Fructose 6-phosphate. ATP + D-Fructose <=> ADP + D-Fructose 6-phosphate (R00760, EC 2.7.1.4). Catalysed by fructokinase: AOB58_29.
* D-Fructose 1-phosphate <=> Glycerone phosphate. D-Fructose 1-phosphate <=> Glycerone phosphate + D-Glyceraldehyde (R02568, EC 4.1.2.13). Catalysed by fructose-bisphosphate aldolase, class I: AOB58_2035; fructose-bisphosphate aldolase, class II: AOB58_2622.
* D-Fructose 1-phosphate <=> D-Fructose 1,6-bisphosphate. ATP + D-Fructose 1-phosphate <=> ADP + D-Fructose 1,6-bisphosphate (R13203, EC 2.7.1.56). Catalysed by 1-phosphofructokinase: AOB58_1228.
* D-Mannose <=> D-Mannose 6-phosphate. Protein N(pi)-phospho-L-histidine + D-Mannose <=> Protein histidine + D-Mannose 6-phosphate (R02630, EC 2.7.1.191). Catalysed by mannose PTS system EIIBCA component: AOB58_2104.
* D-Fructose <=> D-Fructose 1-phosphate. Protein N(pi)-phospho-L-histidine + D-Fructose <=> Protein histidine + D-Fructose 1-phosphate (R03232, EC 2.7.1.202). Catalysed by fructose PTS system EIIBC or EIIC component: AOB58_1227.
* alpha-D-Glucose <=> beta-D-Glucose (R01602, EC 5.1.3.3). Catalysed by aldose 1-epimerase: AOB58_2406.
* beta-D-Glucose <=> beta-D-Glucose 6-phosphate. ATP + beta-D-Glucose <=> ADP + beta-D-Glucose 6-phosphate (R01600, EC 2.7.1.2). Catalysed by glucokinase: AOB58_393.
* alpha-D-Glucose 6-phosphate <=> alpha-D-Glucose. Protein N(pi)-phospho-L-histidine + D-Glucose <=> Protein histidine + alpha-D-Glucose 6-phosphate (R02738, EC 2.7.1.199). Catalysed by sugar PTS system EIIA component: AOB58_502; maltose/glucose PTS system EIICB component: AOB58_2070; glucose PTS system EIICBA or EIICB component: AOB58_2199.
* Cytidine <=> Uridine. Cytidine + H2O <=> Uridine + Ammonia (R01878, EC 3.5.4.5). Catalysed by cytidine deaminase: AOB58_372.
* Cytidine <=> Cytosine. Cytidine + Orthophosphate <=> Cytosine + alpha-D-Ribose 1-phosphate (R02296, EC 2.4.2.2). Catalysed by pyrimidine-nucleoside phosphorylase: AOB58_2609.
* CMP <=> Cytidine. ATP + Cytidine <=> ADP + CMP (R00513, EC 2.7.1.48). Catalysed by uridine kinase: AOB58_332.
* CMP <=> Cytidine. UTP + Cytidine <=> UDP + CMP (R00516). Catalysed by uridine kinase: AOB58_332.
* CMP <=> Cytidine. GTP + Cytidine <=> GDP + CMP (R00517, EC 2.7.1.48). Catalysed by uridine kinase: AOB58_332.
* CMP <=> Cytidine. dATP + Cytidine <=> dADP + CMP (R01548). Catalysed by uridine kinase: AOB58_332.
* CMP <=> Cytidine. dGTP + Cytidine <=> dGDP + CMP (R02091). Catalysed by uridine kinase: AOB58_332.
* CMP <=> Cytidine. dCTP + Cytidine <=> dCDP + CMP (R02371). Catalysed by uridine kinase: AOB58_332.
* CMP <=> Cytidine. dUTP + Cytidine <=> dUDP + CMP (R02372). Catalysed by uridine kinase: AOB58_332.
* CDP <=> CMP. ATP + CMP <=> ADP + CDP (R00512, EC 2.7.4.25). Catalysed by CMP/dCMP kinase: AOB58_456.
* dUDP <=> dUMP. ATP + dUMP <=> ADP + dUDP (R02098, EC 2.7.4.9). Catalysed by dTMP kinase: AOB58_1556.
* dUMP <=> dCMP. dCMP + H2O <=> dUMP + Ammonia (R01663, EC 3.5.4.12). Catalysed by dCMP deaminase: AOB58_351.
* dUTP <=> UTP. UTP + Formate <=> dUTP + CO2 + H2O (R11635, EC 1.1.98.6). Catalysed by ribonucleoside-triphosphate reductase (formate): AOB58_1965.
* CTP <=> dCTP. CTP + Formate <=> dCTP + CO2 + H2O (R11636, EC 1.1.98.6). Catalysed by ribonucleoside-triphosphate reductase (formate): AOB58_1965.
* D-Lysine <=> 6-Amino-2-oxohexanoate. D-Lysine + 2-Oxo acid <=> 6-Amino-2-oxohexanoate + D-Amino acid (R02851, EC 2.6.1.21). Catalysed by D-alanine transaminase: AOB58_195.
* D-Serine <=> Pyruvate. D-Serine <=> Pyruvate + Ammonia (R00221, EC 4.3.1.18). Catalysed by D-serine dehydratase: AOB58_2278.
* L-Serine <=> Dehydroalanine. L-Serine <=> Dehydroalanine + H2O (R00590, EC 4.3.1.17). Catalysed by L-serine dehydratase: AOB58_722, AOB58_723.
* L-Serine <=> 5,10-Methylenetetrahydromethanopterin. L-Serine + 5,6,7,8-Tetrahydromethanopterin <=> 5,10-Methylenetetrahydromethanopterin + Glycine + H2O (R09099, EC 2.1.2.1). Catalysed by glycine hydroxymethyltransferase: AOB58_2634.
* Chitobiose <=> N-Acetyl-D-glucosamine. Chitobiose + H2O <=> 2 N-Acetyl-D-glucosamine (R00022, EC 3.2.1.52). Catalysed by beta-N-acetylhexosaminidase: AOB58_2261.
* Uroporphyrinogen I <=> Coproporphyrinogen I. Uroporphyrinogen I <=> Coproporphyrinogen I + 4 CO2 (R04972, EC 4.1.1.37). Catalysed by uroporphyrinogen decarboxylase: AOB58_147.
* Heme <=> Heme O. Heme + H2O + trans,trans-Farnesyl diphosphate <=> Heme O + Diphosphate (R07411, EC 2.5.1.141). Catalysed by heme o synthase: AOB58_884.
* Heme O <=> Heme A. Heme O + H2O + 2 Acceptor <=> Heme A + 2 Reduced acceptor (R07412, EC 1.17.99.9). Catalysed by heme a synthase: AOB58_886.
* Hydroxyproline <=> L-1-Pyrroline-3-hydroxy-5-carboxylate. Hydroxyproline + NAD+ <=> L-1-Pyrroline-3-hydroxy-5-carboxylate + NADH + H+ (R03291, EC 1.5.1.2). Catalysed by pyrroline-5-carboxylate reductase: AOB58_437.
* Hydroxyproline <=> L-1-Pyrroline-3-hydroxy-5-carboxylate. Hydroxyproline + NADP+ <=> L-1-Pyrroline-3-hydroxy-5-carboxylate + NADPH + H+ (R03293, EC 1.5.1.2). Catalysed by pyrroline-5-carboxylate reductase: AOB58_437.
* alpha-D-Ribose 1-phosphate <=> D-Ribose 5-phosphate (R01057, EC 5.4.2.2, 5.4.2.7). Catalysed by phosphoglucomutase: AOB58_947; phosphopentomutase: AOB58_2610.
* UMP <=> Uracil. UMP + Diphosphate <=> Uracil + 5-Phospho-alpha-D-ribose 1-diphosphate (R00966, EC 2.4.2.9). Catalysed by uracil phosphoribosyltransferase: AOB58_2635; pyrimidine operon attenuation protein / uracil phosphoribosyltransferase: AOB58_821.
* UMP <=> Uridine. UTP + Uridine <=> UDP + UMP (R00967). Catalysed by uridine kinase: AOB58_332.
* UMP <=> Uridine. GTP + Uridine <=> GDP + UMP (R00968, EC 2.7.1.48). Catalysed by uridine kinase: AOB58_332.
* UMP <=> Uridine. ITP + Uridine <=> IDP + UMP (R00970). Catalysed by uridine kinase: AOB58_332.
* UMP <=> Uridine. dGTP + Uridine <=> dGDP + UMP (R01880). Catalysed by uridine kinase: AOB58_332.
* UMP <=> Uridine. dTTP + Uridine <=> dTDP + UMP (R02097). Catalysed by uridine kinase: AOB58_332.
* UMP <=> Uridine. dCTP + Uridine <=> dCDP + UMP (R02327). Catalysed by uridine kinase: AOB58_332.
* UMP <=> Uridine. dUTP + Uridine <=> dUDP + UMP (R02332). Catalysed by uridine kinase: AOB58_332.
* Thiamin diphosphate <=> Thiamin monophosphate. Thiamin diphosphate + H2O <=> Thiamin monophosphate + Orthophosphate (R00615, EC 3.6.1.-). Catalysed by ribosome biogenesis GTPase / thiamine phosphate phosphatase: AOB58_730.
* Thiamin diphosphate <=> Thiamin triphosphate. Thiamin diphosphate + ADP <=> Thiamin triphosphate + AMP (R11319, EC 2.7.4.3). Catalysed by adenylate kinase: AOB58_2531.
* Links Menaquinol and Menaquinone. 2 Menaquinol + Oxygen + n H+ <=> 2 Menaquinone + 2 H2O + n H+ (R09492, EC 7.1.1.5). Catalysed by cytochrome aa3-600 menaquinol oxidase subunit II: AOB58_940; cytochrome aa3-600 menaquinol oxidase subunit I: AOB58_941; cytochrome aa3-600 menaquinol oxidase subunit III: AOB58_942; cytochrome aa3-600 menaquinol oxidase subunit IV: AOB58_943.
* 2-Polyprenyl-6-methoxy-1,4-benzoquinone <=> 2-Polyprenyl-3-methyl-6-methoxy-1,4-benzoquinone. 2-Polyprenyl-6-methoxy-1,4-benzoquinone + S-Adenosyl-L-methionine <=> 2-Polyprenyl-3-methyl-6-methoxy-1,4-benzoquinone + S-Adenosyl-L-homocysteine (R08774). Catalysed by demethylmenaquinone methyltransferase / 2-methoxy-6-polyprenyl-1,4-benzoquinol methylase: AOB58_462.
* Links Ubiquinol and Ubiquinone. 2 Ubiquinol + Oxygen + 4 H+ <=> 2 Ubiquinone + 2 H2O + 4 H+ (R11325, EC 7.1.1.7). Catalysed by cytochrome bd ubiquinol oxidase subunit I: AOB58_914; cytochrome bd ubiquinol oxidase subunit II: AOB58_913.
* L-Homocysteine <=> Hydrogen sulfide. L-Homocysteine + H2O <=> Hydrogen sulfide + Ammonia + 2-Oxobutanoate (R01283, EC 4.4.1.2). Catalysed by cystathionine gamma-lyase / homocysteine desulfhydrase: AOB58_2111.
* L-Homocysteine <=> L-Methionine. S-Methyl-L-methionine + L-Homocysteine <=> 2 L-Methionine (R11063, EC 2.1.1.10). Catalysed by homocysteine S-methyltransferase: AOB58_1436.
* meso-2,6-Diaminoheptanedioate <=> UDP-N-acetylmuramoyl-L-alanyl-gamma-D-glutamyl-meso-2,6-diaminopimelate. ATP + UDP-N-acetylmuramoyl-L-alanyl-D-glutamate + meso-2,6-Diaminoheptanedioate <=> ADP + Orthophosphate + UDP-N-acetylmuramoyl-L-alanyl-gamma-D-glutamyl-meso-2,6-diaminopimelate (R02788, EC 6.3.2.13). Catalysed by UDP-N-acetylmuramoyl-L-alanyl-D-glutamate--2,6-diaminopimelate ligase: AOB58_1588.
* UDP-N-acetylmuramoyl-L-alanyl-gamma-D-glutamyl-meso-2,6-diaminopimelate <=> UDP-N-acetylmuramoyl-L-alanyl-D-glutamyl-6-carboxy-L-lysyl-D-alanyl-D-alanine. ATP + UDP-N-acetylmuramoyl-L-alanyl-gamma-D-glutamyl-meso-2,6-diaminopimelate + D-Alanyl-D-alanine <=> ADP + Orthophosphate + UDP-N-acetylmuramoyl-L-alanyl-D-glutamyl-6-carboxy-L-lysyl-D-alanyl-D-alanine (R04617, EC 6.3.2.10). Catalysed by UDP-N-acetylmuramoyl-tripeptide--D-alanyl-D-alanine ligase: AOB58_2664.
* UDP-N-acetylmuramoyl-L-alanyl-D-glutamyl-6-carboxy-L-lysyl-D-alanyl-D-alanine <=> Undecaprenyl-diphospho-N-acetylmuramoyl-L-alanyl-D-glutamyl-meso-2,6-diaminopimeloyl-D-alanyl-D-alanine. UDP-N-acetylmuramoyl-L-alanyl-D-glutamyl-6-carboxy-L-lysyl-D-alanyl-D-alanine + di-trans,poly-cis-Undecaprenyl phosphate <=> UMP + Undecaprenyl-diphospho-N-acetylmuramoyl-L-alanyl-D-glutamyl-meso-2,6-diaminopimeloyl-D-alanyl-D-alanine (R05630, EC 2.7.8.13). Catalysed by phospho-N-acetylmuramoyl-pentapeptide-transferase: AOB58_837.
* Undecaprenyl-diphospho-N-acetylmuramoyl-L-alanyl-D-glutamyl-meso-2,6-diaminopimeloyl-D-alanyl-D-alanine <=> Undecaprenyl-diphospho-N-acetylmuramoyl-(N-acetylglucosamine)-L-alanyl-D-glutamyl-meso-2,6-diaminopimeloyl-D-alanyl-D-alanine. Undecaprenyl-diphospho-N-acetylmuramoyl-L-alanyl-D-glutamyl-meso-2,6-diaminopimeloyl-D-alanyl-D-alanine + UDP-N-acetyl-alpha-D-glucosamine <=> Undecaprenyl-diphospho-N-acetylmuramoyl-(N-acetylglucosamine)-L-alanyl-D-glutamyl-meso-2,6-diaminopimeloyl-D-alanyl-D-alanine + UDP (R05032, EC 2.4.1.227). Catalysed by UDP-N-acetylglucosamine--N-acetylmuramyl-(pentapeptide) pyrophosphoryl-undecaprenol N-acetylglucosamine transferase: AOB58_506.
* Sucrose <=> D-Glucose + D-Fructose. Sucrose + H2O <=> D-Fructose + D-Glucose (R00801, EC 3.2.1.20, 3.2.1.26). Catalysed by alpha-glucosidase: AOB58_433; beta-fructofuranosidase: AOB58_28.
* alpha,alpha'-Trehalose 6-phosphate <=> D-Glucose. H2O + alpha,alpha'-Trehalose 6-phosphate <=> D-Glucose + D-Glucose 6-phosphate (R00837, EC 3.2.1.93). Catalysed by trehalose-6-phosphate hydrolase: AOB58_1566.
* Cellobiose <=> D-Glucose. Cellobiose + H2O <=> 2 D-Glucose (R00306, EC 3.2.1.21). Catalysed by beta-glucosidase: AOB58_641.
* Cellodextrin <=> Cellobiose. Cellodextrin + (n-2) H2O <=> (n-2) D-Glucose + Cellobiose (R02887, EC 3.2.1.21). Catalysed by beta-glucosidase: AOB58_641.
* beta-D-Glucoside <=> D-Glucose. beta-D-Glucoside + H2O <=> D-Glucose + ROH (R03527, EC 3.2.1.21). Catalysed by beta-glucosidase: AOB58_641.
* D-Glucuronolactone <=> D-Glucarate. D-Glucuronolactone + NAD+ + 2 H2O <=> D-Glucarate + NADH + H+ (R02957, EC 1.2.1.3). Catalysed by aldehyde dehydrogenase (NAD+): AOB58_2625.
* L-Arabinose <=> L-Ribulose (R01761, EC 5.3.1.4). Catalysed by L-arabinose isomerase: AOB58_1938.
* O-Succinyl-L-homoserine <=> 2-Oxobutanoate. O-Succinyl-L-homoserine + H2O <=> 2-Oxobutanoate + Succinate + Ammonia (R00999, EC 2.5.1.48). Catalysed by cystathionine gamma-synthase: AOB58_1730.
* O-Succinyl-L-homoserine <=> L-Homocysteine. O-Succinyl-L-homoserine + Hydrogen sulfide <=> L-Homocysteine + Succinate (R01288, EC 2.5.1.48). Catalysed by cystathionine gamma-synthase: AOB58_1730.
* Indole-3-acetaldehyde <=> Indole-3-acetate. Indole-3-acetaldehyde + NAD+ + H2O <=> Indole-3-acetate + NADH + H+ (R02678, EC 1.2.1.3). Catalysed by aldehyde dehydrogenase (NAD+): AOB58_2625.
* 3-Hydroxyanthranilate <=> Cinnavalininate. 2 3-Hydroxyanthranilate + 4 Oxygen <=> Cinnavalininate + 2 Superoxide + 2 Hydrogen peroxide + 2 H+ (R02670, EC 1.11.1.6). Catalysed by catalase: AOB58_1643, AOB58_1707, AOB58_606.
* Nicotinate D-ribonucleotide <=> Nicotinate. Nicotinate D-ribonucleotide + Diphosphate + ADP + Orthophosphate <=> Nicotinate + 5-Phospho-alpha-D-ribose 1-diphosphate + ATP + H2O + H+ (R01724, EC 6.3.4.21). Catalysed by nicotinate phosphoribosyltransferase: AOB58_66.
* Nicotinate D-ribonucleoside <=> Nicotinate. Nicotinate D-ribonucleoside + Orthophosphate <=> Nicotinate + alpha-D-Ribose 1-phosphate + H+ (R02295, EC 2.4.2.1). Catalysed by purine-nucleoside phosphorylase: AOB58_2607.
* NAD+ <=> NADP+. ATP + NAD+ <=> ADP + NADP+ (R00104, EC 2.7.1.23). Catalysed by NAD+ kinase: AOB58_990.
* NAD+ <=> Nicotinamide. NAD+ + Histone N6-acetyl-L-lysine + H2O <=> Nicotinamide + Histone-L-lysine + O-Acetyl-ADP-ribose + H+ (R10633, EC 2.3.1.286). Catalysed by NAD-dependent protein deacetylase/lipoamidase: AOB58_1831.
* NAD+ <=> Nicotinamide. NAD+ + Protein N6-acetyl-L-lysine + H2O <=> Nicotinamide + Protein lysine + O-Acetyl-ADP-ribose + H+ (R10634, EC 2.3.1.286). Catalysed by NAD-dependent protein deacetylase/lipoamidase: AOB58_1831.
* dGDP <=> dGTP. dGTP + Pyruvate <=> dGDP + Phosphoenolpyruvate (R01858, EC 2.7.1.40). Catalysed by pyruvate kinase: AOB58_251.
* dGDP <=> dGMP. ATP + dGMP <=> ADP + dGDP (R02090, EC 2.7.4.8). Catalysed by guanylate kinase: AOB58_808.
* dCDP <=> dCMP. ATP + dCMP <=> ADP + dCDP (R01665, EC 2.7.4.25). Catalysed by CMP/dCMP kinase: AOB58_456.
* Links Enzyme N6-(lipoyl)lysine + 4-Methyl-2-oxopentanoate and [Dihydrolipoyllysine-residue (2-methylpropanoyl)transferase] S-(3-methylbutanoyl)dihydrolipoyllysine. 4-Methyl-2-oxopentanoate + Enzyme N6-(lipoyl)lysine <=> [Dihydrolipoyllysine-residue (2-methylpropanoyl)transferase] S-(3-methylbutanoyl)dihydrolipoyllysine + CO2 (R01702, EC 1.2.4.4). Catalysed by 2-oxoisovalerate dehydrogenase E1 component subunit alpha: AOB58_425; 2-oxoisovalerate dehydrogenase E1 component subunit beta: AOB58_426.
* L-Alanine <=> Pyruvate. L-Alanine + NAD+ + H2O <=> Pyruvate + Ammonia + NADH + H+ (R00396, EC 1.4.1.1). Catalysed by alanine dehydrogenase: AOB58_238.
* L-Alanine <=> D-Alanine (R00401, EC 5.1.1.1). Catalysed by alanine racemase: AOB58_2670, AOB58_535.
* 2,3-Dihydroxytoluene <=> 2-Hydroxy-6-keto-2,4-heptadienoate. 2,3-Dihydroxytoluene + Oxygen <=> 2-Hydroxy-6-keto-2,4-heptadienoate (R04089, EC 1.13.11.2). Catalysed by catechol 2,3-dioxygenase: AOB58_2229.
* Formate <=> CO2. Formate + NAD+ <=> H+ + CO2 + NADH (R00519, EC 1.17.1.9). Catalysed by formate dehydrogenase major subunit: AOB58_2443.
* N(omega)-Hydroxyarginine <=> Nitric oxide. 2 N(omega)-Hydroxyarginine + Reduced flavodoxin + 2 Oxygen <=> 2 L-Citrulline + 2 Nitric oxide + Oxidized flavodoxin + 2 H2O (R11713, EC 1.14.14.47). Catalysed by nitric-oxide synthase, bacterial: AOB58_65.
* D-Arginine <=> 5-Guanidino-2-oxopentanoate. D-Arginine + 2-Oxo acid <=> 5-Guanidino-2-oxopentanoate + D-Amino acid (R02924, EC 2.6.1.21). Catalysed by D-alanine transaminase: AOB58_195.
* L-Arginine <=> N(omega)-Hydroxyarginine. 2 L-Arginine + 2 Reduced flavodoxin + 2 Oxygen <=> 2 N(omega)-Hydroxyarginine + 2 Oxidized flavodoxin + 2 H2O (R11712, EC 1.14.14.47). Catalysed by nitric-oxide synthase, bacterial: AOB58_65.
* L-Citrulline <=> L-Arginine. 2 L-Arginine + 3 Reduced flavodoxin + 4 Oxygen <=> 2 L-Citrulline + 2 Nitric oxide + 3 Oxidized flavodoxin + 4 H2O (R11711, EC 1.14.14.47). Catalysed by nitric-oxide synthase, bacterial: AOB58_65.
* Indole <=> L-Tryptophan. L-Serine + Indole <=> L-Tryptophan + H2O (R00674, EC 4.2.1.20). Catalysed by tryptophan synthase alpha chain: AOB58_557; tryptophan synthase beta chain: AOB58_558.
* Pyridoxamine phosphate <=> Pyridoxamine. ATP + Pyridoxamine <=> ADP + Pyridoxamine phosphate (R02493, EC 2.7.1.35). Catalysed by pyridoxine kinase: AOB58_1349.
* D-Glucono-1,5-lactone <=> beta-D-Glucose. beta-D-Glucose + NAD+ <=> D-Glucono-1,5-lactone + NADH + H+ (R01520, EC 1.1.1.47). Catalysed by glucose 1-dehydrogenase: AOB58_2503.
* D-Glucono-1,5-lactone <=> beta-D-Glucose. beta-D-Glucose + NADP+ <=> D-Glucono-1,5-lactone + NADPH + H+ (R01521, EC 1.1.1.47). Catalysed by glucose 1-dehydrogenase: AOB58_2503.
* D-Gluconic acid <=> 6-Phospho-D-gluconate. ATP + D-Gluconic acid <=> ADP + 6-Phospho-D-gluconate (R01737, EC 2.7.1.12). Catalysed by gluconokinase: AOB58_2255.
* O-Phospho-L-serine <=> L-Cysteine. O-Phospho-L-serine + Hydrogen sulfide <=> L-Cysteine + Orthophosphate (R07274, EC 2.5.1.47). Catalysed by cysteine synthase: AOB58_1525.
* Thiamine <=> 5-(2-Hydroxyethyl)-4-methylthiazole + 4-Amino-5-hydroxymethyl-2-methylpyrimidine. Thiamine + H2O <=> 4-Amino-5-hydroxymethyl-2-methylpyrimidine + 5-(2-Hydroxyethyl)-4-methylthiazole + H+ (R02133, EC 3.5.99.2). Catalysed by thiaminase (transcriptional activator TenA): AOB58_2652.
* 4-Amino-5-aminomethyl-2-methylpyrimidine <=> 4-Amino-5-hydroxymethyl-2-methylpyrimidine. 4-Amino-5-aminomethyl-2-methylpyrimidine + H2O <=> 4-Amino-5-hydroxymethyl-2-methylpyrimidine + Ammonia (R09993, EC 3.5.99.2). Catalysed by thiaminase (transcriptional activator TenA): AOB58_2652.
* Thymine <=> Thymidine. Thymidine + Orthophosphate <=> Thymine + 2-Deoxy-D-ribose 1-phosphate (R01570, EC 2.4.2.2). Catalysed by pyrimidine-nucleoside phosphorylase: AOB58_2609.
* Thymidine <=> dTMP. ATP + Thymidine <=> ADP + dTMP (R01567, EC 2.7.1.21). Catalysed by thymidine kinase: AOB58_2628.
* 3-Hydroxypimeloyl-CoA <=> 3-Oxopimeloyl-CoA. 3-Hydroxypimeloyl-CoA + NAD+ <=> 3-Oxopimeloyl-CoA + NADH + H+ (R05305, EC 1.1.1.35). Catalysed by 3-hydroxyacyl-CoA dehydrogenase: AOB58_1740.
* 3-Oxopimeloyl-CoA <=> Glutaryl-CoA. 3-Oxopimeloyl-CoA + CoA <=> Glutaryl-CoA + Acetyl-CoA (R05586, EC 2.3.1.16). Catalysed by acetyl-CoA acyltransferase: AOB58_1739.
* Biotin <=> Biotinyl-5'-AMP. ATP + Biotin <=> Diphosphate + Biotinyl-5'-AMP (R01074, EC 6.3.4.15). Catalysed by BirA family transcriptional regulator, biotin operon repressor / biotin---[acetyl-CoA-carboxylase] ligase: AOB58_475.
* Biotinyl-5'-AMP <=> Holo-[carboxylase]. Biotinyl-5'-AMP + Apo-[carboxylase] <=> AMP + Holo-[carboxylase] (R05145, EC 6.3.4.15). Catalysed by BirA family transcriptional regulator, biotin operon repressor / biotin---[acetyl-CoA-carboxylase] ligase: AOB58_475.
* Urea <=> HCO3-. Urea + 2 H2O <=> HCO3- + 2 Ammonia (R13420, EC 3.5.1.5). Catalysed by urease subunit alpha: AOB58_2119; urease subunit beta: AOB58_2120; urease subunit gamma: AOB58_2121.
* Maltose <=> D-Glucose. Maltose + H2O <=> 2 D-Glucose (R00028, EC 3.2.1.20). Catalysed by alpha-glucosidase: AOB58_433.
* Tetrahydrobiopterin <=> 7,8-Dihydrobiopterin. Tetrahydrobiopterin + NADP+ <=> 7,8-Dihydrobiopterin + NADPH + H+ (R11765, EC 1.5.1.3). Catalysed by dihydrofolate reductase: AOB58_499.
* Naringenin <=> Naringenin 7-O-beta-D-glucoside. Naringenin 7-O-beta-D-glucoside + H2O <=> Naringenin + beta-D-Glucose (R13081, EC 3.2.1.21). Catalysed by beta-glucosidase: AOB58_641.
* N-Acetylneuraminate <=> N-Acetyl-D-mannosamine. N-Acetylneuraminate <=> N-Acetyl-D-mannosamine + Pyruvate (R01811, EC 4.1.3.3). Catalysed by N-acetylneuraminate lyase: AOB58_2225.
* (S)-4-Hydroxymandelonitrile <=> Dhurrin. Dhurrin + H2O <=> (S)-4-Hydroxymandelonitrile + beta-D-Glucose (R10035, EC 3.2.1.21). Catalysed by beta-glucosidase: AOB58_641.
* L-Ribulose 5-phosphate <=> L-Ribulose. ATP + L-Ribulose <=> ADP + L-Ribulose 5-phosphate (R02439, EC 2.7.1.16). Catalysed by L-ribulokinase: AOB58_1441.
* S-(Hydroxymethyl)glutathione <=> S-Formylglutathione. S-(Hydroxymethyl)glutathione + NAD+ <=> S-Formylglutathione + NADH + H+ (R06983, EC 1.1.1.284). Catalysed by S-(hydroxymethyl)glutathione dehydrogenase / alcohol dehydrogenase: AOB58_1412.
* Molybdoenzyme molybdenum cofactor <=> Guanylyl molybdenum cofactor. Molybdoenzyme molybdenum cofactor + GTP <=> Guanylyl molybdenum cofactor + Diphosphate (R11581, EC 2.7.7.77). Catalysed by molybdenum cofactor guanylyltransferase: AOB58_2489.
* 5-Oxoproline <=> L-Glutamate. ATP + 5-Oxoproline + 2 H2O <=> ADP + Orthophosphate + L-Glutamate (R00251, EC 3.5.2.9). Catalysed by 5-oxoprolinase (ATP-hydrolysing) subunit A: AOB58_339.
* Propanoate <=> Propanoyl-CoA. ATP + Propanoate + CoA <=> AMP + Diphosphate + Propanoyl-CoA (R00925, EC 6.2.1.1). Catalysed by acetyl-CoA synthetase: AOB58_1689, AOB58_2063, AOB58_212.
* Propanoate <=> Propanoyl-CoA. Acetyl-CoA + Propanoate <=> Acetate + Propanoyl-CoA (R00928, EC 2.8.3.1). Catalysed by propionate CoA-transferase: AOB58_1743.
* Propanoate <=> Propanoyl phosphate. ATP + Propanoate <=> ADP + Propanoyl phosphate (R01353, EC 2.7.2.1). Catalysed by acetate kinase: AOB58_235.
* D-Tagatose 6-phosphate <=> D-Tagatose 1,6-bisphosphate. D-Tagatose 6-phosphate + ATP <=> D-Tagatose 1,6-bisphosphate + ADP (R03236, EC 2.7.1.11). Catalysed by 6-phosphofructokinase 1: AOB58_250.
* D-Tagatose 6-phosphate <=> D-Tagatose 1,6-bisphosphate. CTP + D-Tagatose 6-phosphate <=> CDP + D-Tagatose 1,6-bisphosphate (R03237, EC 2.7.1.11). Catalysed by 6-phosphofructokinase 1: AOB58_250.
* D-Tagatose 6-phosphate <=> D-Tagatose 1,6-bisphosphate. UTP + D-Tagatose 6-phosphate <=> UDP + D-Tagatose 1,6-bisphosphate (R03238, EC 2.7.1.11). Catalysed by 6-phosphofructokinase 1: AOB58_250.
* D-Tagatose 6-phosphate <=> D-Tagatose 1,6-bisphosphate. ITP + D-Tagatose 6-phosphate <=> IDP + D-Tagatose 1,6-bisphosphate (R03239, EC 2.7.1.11). Catalysed by 6-phosphofructokinase 1: AOB58_250.
* Glycerone <=> Glycerone phosphate. Phosphoenolpyruvate + Glycerone <=> Pyruvate + Glycerone phosphate (R01012, EC 2.7.1.121). Catalysed by phosphoenolpyruvate---glycerone phosphotransferase subunit DhaK: AOB58_2367; phosphoenolpyruvate---glycerone phosphotransferase subunit DhaM: AOB58_1277.
* 4-Aminobutyraldehyde <=> 4-Aminobutanoate. 4-Aminobutyraldehyde + NADP+ + H2O <=> 4-Aminobutanoate + NADPH + H+ (R01986, EC 1.2.1.3). Catalysed by aldehyde dehydrogenase (NAD+): AOB58_2625.
* 4-Aminobutyraldehyde <=> 4-Aminobutanoate. 4-Aminobutyraldehyde + NAD+ + H2O <=> 4-Aminobutanoate + NADH + H+ (R02549, EC 1.2.1.3). Catalysed by aldehyde dehydrogenase (NAD+): AOB58_2625.
* Putrescine <=> N-Acetylputrescine. Acetyl-CoA + Putrescine <=> CoA + N-Acetylputrescine (R01154, EC 2.3.1.57). Catalysed by diamine N-acetyltransferase: AOB58_224.
* 3,4-Dihydroxymandelaldehyde <=> 3,4-Dihydroxyphenylethyleneglycol. 3,4-Dihydroxyphenylethyleneglycol + NAD+ <=> 3,4-Dihydroxymandelaldehyde + NADH + H+ (R04880, EC 1.1.1.1). Catalysed by S-(hydroxymethyl)glutathione dehydrogenase / alcohol dehydrogenase: AOB58_1412.
* L-Glutamate 5-semialdehyde <=> L-Glutamate. L-Glutamate 5-semialdehyde + NAD+ + H2O <=> L-Glutamate + NADH + H+ (R00245, EC 1.2.1.88). Catalysed by 1-pyrroline-5-carboxylate dehydrogenase: AOB58_2171.
* 3'-Phosphoadenylyl sulfate <=> Adenylyl sulfate. 3'-Phosphoadenylyl sulfate + H2O <=> Adenylyl sulfate + Orthophosphate (R00508, EC 3.1.3.7). Catalysed by bifunctional oligoribonuclease and PAP phosphatase NrnA: AOB58_245.
* Galactitol <=> Galactitol 1-phosphate. Galactitol + Protein N(pi)-phospho-L-histidine <=> Galactitol 1-phosphate + Protein histidine (R05570, EC 2.7.1.200). Catalysed by galactitol PTS system EIIA component: AOB58_1918; galactitol PTS system EIIB component: AOB58_1917; galactitol PTS system EIIC component: AOB58_1916.
* D-Galactose <=> D-Tagatose (R13545, EC 5.3.1.4). Catalysed by L-arabinose isomerase: AOB58_1938.
* Arabinan <=> L-Arabinose. Arabinan + H2O <=> Arabinan + L-Arabinose (R01762, EC 3.2.1.55). Catalysed by alpha-L-arabinofuranosidase: AOB58_1788.
* Lactose <=> alpha-D-Glucose + D-Galactose. Lactose + H2O <=> alpha-D-Glucose + D-Galactose (R01678, EC 3.2.1.23). Catalysed by beta-galactosidase: AOB58_1863.
* Raffinose <=> Sucrose. Raffinose + H2O <=> D-Galactose + Sucrose (R01103, EC 3.2.1.22). Catalysed by alpha-galactosidase: AOB58_1678.
* Raffinose <=> Melibiose. Raffinose + H2O <=> Melibiose + D-Fructose (R02410, EC 3.2.1.26). Catalysed by beta-fructofuranosidase: AOB58_28.
